One subsystem of 2702.269 (emmamglass/bacterialvaginosis_interactions), a genome-scale metabolic model of Gardnerella vaginalis: 7 reactions and 6 genes.
The model file names no subsystems; reactions are grouped by the subsystem or pathway that their identifiers have in BiGG, VMH, KEGG or MetaCyc, so a group may be only a fragment of its pathway.
Identifiers like tts:Ththe16_1193 are KEGG genes, often of other species, which seem to stand in for this genome's matching genes.

1. Phsophatidyl-L-serine carboxy-lyase, EC 4.1.1.65
   ps_BS + H+ <-> Phosphatidylethanolamine + CO2  (cytosol)
   Genes: tts:Ththe16_1193

2. 1.1.1.8-RXN, EC 1.1.1.94
   NAD + Glycerol-3-phosphate <-> NADH + H+ + Glycerone-phosphate  (cytosol)
   Genes: gvg:HMPREF0421_20312

3. Glycerol-3-Phosphate Dehydrogenase (Nad(P)+)-(Nadp), EC 1.1.1.94
   NADP + Glycerol-3-phosphate <-> NADPH + H+ + Glycerone-phosphate  (cytosol)
   Genes: gvg:HMPREF0421_20312

4. CTP:phosphatidate cytidyltransferase, EC 2.7.7.41
   CTP + 1,2-diacyl-sn-glycerol 3-phosphate <-> PPi + CDP-diacylglycerol  (cytosol)
   Genes: gvg:HMPREF0421_20811

5. CDPdiacylglycerol:sn-glycerol-3-phosphate 3-phosphatidyltransferase, EC 2.7.8.5
   Glycerol-3-phosphate + CDP-diacylglycerol <-> Phosphatidylglycerophosphate + CMP + H+  (cytosol)
   Genes: gvg:HMPREF0421_20870 or gvg:HMPREF0421_20860

6. Cdp-Diacylglycerol:Phosphatidylglycerol 3-Phosphatidyltransferase, EC 2.7.8.-
   Phosphatidylglycerol + CDP-diacylglycerol <-> Cardiolipin + CMP + H+  (cytosol)
   Genes: gvg:HMPREF0421_20814

7. CTP:sn-glycerol-3-phosphate cytidylyltransferase, EC 2.7.7.39
   CTP + Glycerol-3-phosphate <-> CDPglycerol + PPi  (cytosol)

Subsystem: Glycerophospholipid metabolism